Cardiolipin Biosynthesis CL(22:6(4Z,7Z,10Z,13Z,16Z,19Z)/18:1(9Z)/22:6(4Z,7Z,10Z,13Z,16Z,19Z)/22:6(4Z,7Z,10Z,13Z,16Z,19Z)) (SMP0030196, PW031074)

Organism: Homo sapiens
Category: Metabolic

Reactions and transport:
1. NADH + Dihydroxyacetone phosphate + Hydrogen Ion => NAD + Glycerol 3-phosphate; catalyst: Glycerol-3-phosphate dehydrogenase [NAD(+)], cytoplasmic (GPD1)
2. Docosahexaenoyl-CoA + Glycerol 3-phosphate => Coenzyme A + LPA(22:6(4Z,7Z,10Z,13Z,16Z,19Z)/0:0); catalyst: Glycerol-3-phosphate acyltransferase 1, mitochondrial (GPAM)
3. Oleoyl-CoA + LPA(22:6(4Z,7Z,10Z,13Z,16Z,19Z)/0:0) => Coenzyme A + PA(22:6(4Z,7Z,10Z,13Z,16Z,19Z)/18:1(9Z)); catalyst: 1-acyl-sn-glycerol-3-phosphate acyltransferase epsilon (AGPAT5)
4. Cytidine triphosphate + PA(22:6(4Z,7Z,10Z,13Z,16Z,19Z)/18:1(9Z)) => CDP-DG(22:6(4Z,7Z,10Z,13Z,16Z,19Z)/18:1(9Z)) + Pyrophosphate; catalyst: Phosphatidate cytidylyltransferase 2 (CDS2); EC 2.7.7.41
5. CDP-DG(22:6(4Z,7Z,10Z,13Z,16Z,19Z)/18:1(9Z)) + Glycerol 3-phosphate => Cytidine monophosphate + PGP(22:6(4Z,7Z,10Z,13Z,16Z,19Z)/18:1(9Z)); catalyst: CDP-diacylglycerol--glycerol-3-phosphate 3-phosphatidyltransferase, mitochondrial (PGS1); EC 2.7.8.5
6. Water + PGP(22:6(4Z,7Z,10Z,13Z,16Z,19Z)/18:1(9Z)) => PG(22:6(4Z,7Z,10Z,13Z,16Z,19Z)/18:1(9Z)) + Phosphate; catalyst: Phosphatidylglycerophosphatase and protein-tyrosine phosphatase 1 (PTPMT1)
7. PG(22:6(4Z,7Z,10Z,13Z,16Z,19Z)/18:1(9Z)) + CDP-DG(22:6(4Z,7Z,10Z,13Z,16Z,19Z)/22:6(4Z,7Z,10Z,13Z,16Z,19Z)) => Cytidine monophosphate + CL(22:6(4Z,7Z,10Z,13Z,16Z,19Z)/18:1(9Z)/22:6(4Z,7Z,10Z,13Z,16Z,19Z)/22:6(4Z,7Z,10Z,13Z,16Z,19Z)); catalyst: Cardiolipin synthase (CRLS1)

Linked pathways:
Glycolysis via Dihydroxyacetone phosphate

Proteins:
Phosphatidate cytidylyltransferase 2 (CDS2, O95674); Cardiolipin synthase (CRLS1, Q9UJA2); CDP-diacylglycerol--glycerol-3-phosphate 3-phosphatidyltransferase, mitochondrial (PGS1, Q32NB8); Glycerol-3-phosphate acyltransferase 1, mitochondrial (GPAM, Q9HCL2); Glycerol-3-phosphate dehydrogenase [NAD(+)], cytoplasmic (GPD1, P21695); Phosphatidylglycerophosphatase and protein-tyrosine phosphatase 1 (PTPMT1, Q8WUK0); 1-acyl-sn-glycerol-3-phosphate acyltransferase epsilon (AGPAT5, Q9NUQ2)

Metabolites:
CDP-DG(22:6(4Z,7Z,10Z,13Z,16Z,19Z)/18:1(9Z)); CDP-DG(22:6(4Z,7Z,10Z,13Z,16Z,19Z)/22:6(4Z,7Z,10Z,13Z,16Z,19Z)); CL(22:6(4Z,7Z,10Z,13Z,16Z,19Z)/18:1(9Z)/22:6(4Z,7Z,10Z,13Z,16Z,19Z)/22:6(4Z,7Z,10Z,13Z,16Z,19Z)); Coenzyme A; Cytidine monophosphate; Cytidine triphosphate; Dihydroxyacetone phosphate; Docosahexaenoyl-CoA; Glycerol 3-phosphate; Hydrogen Ion; LPA(22:6(4Z,7Z,10Z,13Z,16Z,19Z)/0:0); NAD; NADH; Oleoyl-CoA; PA(22:6(4Z,7Z,10Z,13Z,16Z,19Z)/18:1(9Z)); PG(22:6(4Z,7Z,10Z,13Z,16Z,19Z)/18:1(9Z)); PGP(22:6(4Z,7Z,10Z,13Z,16Z,19Z)/18:1(9Z)); Phosphate; Pyrophosphate; Water

Summary:
Cardiolipin (CL) is an important component of the inner mitochondrial membrane where it constitutes about 20% of the total lipid composition. It is essential for the optimal function of numerous enzymes that are involved in mitochondrial energy metabolism. (Wikipedia) Cardiolipin biosynthesis occurs mainly in the mitochondria, but there also exists an alternative synthesis route for CDP-diacylglycerol that takes place in the endoplasmic reticulum. This second route may supplement this pathway. All membrane-localized enzymes are coloured dark green in the image. First, dihydroxyacetone phosphate (or glycerone phosphate) from glycolysis is used by the cytosolic enzyme glycerol-3-phosphate dehydrogenase [NAD(+)] to synthesize sn-glycerol 3-phosphate. Second, the mitochondrial outer membrane enzyme glycerol-3-phosphate acyltransferase esterifies an acyl-group to the sn-1 position of sn-glycerol 3-phosphate to form 1-acyl-sn-glycerol 3-phosphate (lysophosphatidic acid or LPA). Third, the enzyme 1-acyl-sn-glycerol-3-phosphate acyltransferase converts LPA into phosphatidic acid (PA or 1,2-diacyl-sn-glycerol 3-phosphate) by esterifying an acyl-group to the sn-2 position of the glycerol backbone. PA is then transferred to the inner mitochondrial membrane to continue cardiolipin synthesis. Fourth, magnesium-dependent phosphatidate cytidylyltransferase catalyzes the conversion of PA into CDP-diacylglycerol. Fifth, CDP-diacylglycerol--glycerol-3-phosphate 3-phosphatidyltransferase synthesizes phosphatidylglycerophosphate (PGP). Sixth, phosphatidylglycerophosphatase and protein-tyrosine phosphatase dephosphorylates PGP to form phosphatidylglycerol (PG). Last, cardiolipin synthase catalyzes the synthesis of cardiolipin by transferring a phosphatidyl group from a second CDP-diacylglycerol to PG. It requires a divalent metal cation cofactor.

References:
PMID 16678169, PMID 21173190, PMID 22409430, PMID 18238778, PMID 16460752, PMID 24549054, PMID 7772607, PMID 14702039, PMID 17974005